SRR22360825_bin.2 (ParkinsonLab/Chicken_microbiome): L-arginine biosynthesis III (via N-acetyl-L-citrulline)
Organism: an organism or community that the file does not name
4 reactions and 4 genes.

1. 2-(Nomega-L-arginino)succinate arginine-lyase (fumarate-forming) (rxn00802_c0), EC 4.3.2.1
   L-Argininosuccinate <-> Fumarate + L-Arginine  (cytosol)
   Genes: k141_74111_2024_675

2. N2-Acetyl-L-ornithine:2-oxoglutarate aminotransferase (rxn01637_c0), EC 2.6.1.11, 2.6.1.69
   2-Oxoglutarate + N-Acetylornithine <-> L-Glutamate + 2-Acetamido-5-oxopentanoate  (cytosol)
   Genes: k141_73147_372_1544

3. Acetyl-CoA:L-glutamate N-acetyltransferase (rxn00192_c0), EC 2.3.1.1
   Acetyl-CoA + L-Glutamate -> H+ + CoA + N-Acetyl-L-glutamate  (cytosol)
   Genes: k141_25355_1_915

4. N-acetyl-L-glutamate-5-semialdehyde:NADP+ 5-oxidoreductase (phosphrylating) (rxn02465_c0), EC 1.2.1.38
   Phosphate + NADP + 2-Acetamido-5-oxopentanoate <-> H+ + NADPH + n-acetylglutamyl-phosphate  (cytosol)
   Genes: k141_16755_620_1525

Genes: k141_25355_1_915, k141_74111_2024_675, k141_73147_372_1544, k141_16755_620_1525